Cardiolipin Biosynthesis CL(a-13:0/i-18:0/i-17:0/a-13:0)[rac] (SMP0574581)

Organism: Bos taurus
Category: Metabolite Pathway / Metabolic
Propagated by homology from SMP0460621

Description:
Cardiolipin (CL) is an important component of the inner mitochondrial membrane where it constitutes about 20% of the total lipid composition. It is essential for the optimal function of numerous enzymes that are involved in mitochondrial energy metabolism (Wikipedia). Cardiolipin biosynthesis occurs mainly in the mitochondria, but there also exists an alternative synthesis route for CDP-diacylglycerol that takes place in the endoplasmic reticulum. This second route may supplement this pathway. All membrane-localized enzymes are coloured dark green in the image. First, dihydroxyacetone phosphate (or glycerone phosphate) from glycolysis is used by the cytosolic enzyme glycerol-3-phosphate dehydrogenase [NAD(+)] to synthesize sn-glycerol 3-phosphate. Second, the mitochondrial outer membrane enzyme glycerol-3-phosphate acyltransferase esterifies an acyl-group to the sn-1 position of sn-glycerol 3-phosphate to form 1-acyl-sn-glycerol 3-phosphate (lysophosphatidic acid or LPA). Third, the enzyme 1-acyl-sn-glycerol-3-phosphate acyltransferase converts LPA into phosphatidic acid (PA or 1,2-diacyl-sn-glycerol 3-phosphate) by esterifying an acyl-group to the sn-2 position of the glycerol backbone. PA is then transferred to the inner mitochondrial membrane to continue cardiolipin synthesis. Fourth, magnesium-dependent phosphatidate cytidylyltransferase catalyzes the conversion of PA into CDP-diacylglycerol. Fifth, CDP-diacylglycerol--glycerol-3-phosphate 3-phosphatidyltransferase synthesizes phosphatidylglycerophosphate (PGP). Sixth, phosphatidylglycerophosphatase and protein-tyrosine phosphatase dephosphorylates PGP to form phosphatidylglycerol (PG). Last, cardiolipin synthase catalyzes the synthesis of cardiolipin by transferring a phosphatidyl group from a second CDP-diacylglycerol to PG. It requires a divalent metal cation cofactor.

References:
PMID 16305752, PMID 16276094, PMID 19393038